Metabolic pathways - Bemisia tabaci (sweet potato whitefly) (part 8 of 10)
KEGG pathway btab01100
Organism: Bemisia tabaci (sweet potato whitefly) (Eukaryotes > Animals > Insects > other Insecta)
Genes are placed on KEGG's reference pathway by orthology. The organism may not use every step.

## Further reactions
- L-Kynurenine <=> 4-(2-Aminophenyl)-2,4-dioxobutanoate. L-Kynurenine + 2-Oxoglutarate <=> 4-(2-Aminophenyl)-2,4-dioxobutanoate + L-Glutamate (R01956, EC 2.6.1.7). Catalysed by kynurenine---oxoglutarate transaminase / cysteine-S-conjugate beta-lyase / glutamine---phenylpyruvate transaminase: 109032654, 109037743, Kyat, 109038430; kynurenine/2-aminoadipate aminotransferase: 109032104.
- 3-Hydroxyanthranilate <=> Cinnavalininate. 2 3-Hydroxyanthranilate + 4 Oxygen <=> Cinnavalininate + 2 Superoxide + 2 Hydrogen peroxide + 2 H+ (R02670, EC 1.11.1.6). Catalysed by catalase: 109031096, 109031115, 109035082, 109036552, Cat.
- Nicotinate D-ribonucleotide <=> Nicotinate. Nicotinate D-ribonucleotide + Diphosphate + ADP + Orthophosphate <=> Nicotinate + 5-Phospho-alpha-D-ribose 1-diphosphate + ATP + H2O + H+ (R01724, EC 6.3.4.21). Catalysed by nicotinate phosphoribosyltransferase: Naprt (109036457).
- Nicotinate D-ribonucleotide <=> Nicotinate D-ribonucleoside. Nicotinate D-ribonucleotide + H2O <=> Nicotinate D-ribonucleoside + Orthophosphate (R03346, EC 3.1.3.5). Catalysed by 5'-nucleotidase: Nt5b; 5'-nucleotidase: 109030582.
- Nicotinate D-ribonucleoside <=> Nicotinate. Nicotinate D-ribonucleoside + Orthophosphate <=> Nicotinate + alpha-D-Ribose 1-phosphate + H+ (R02295, EC 2.4.2.1). Catalysed by purine-nucleoside phosphorylase: 109042508.
- Nicotinate D-ribonucleotide <=> Nicotinate D-ribonucleoside. Nicotinate D-ribonucleotide + ADP <=> Nicotinate D-ribonucleoside + ATP (R03347, EC 2.7.1.173). Catalysed by nicotinamide/nicotinate riboside kinase: 109031222, 109042344.
- NAD+ <=> Nicotinamide. NAD+ + H2O <=> Nicotinamide + ADP-ribose (R00102, EC 3.2.2.6). Catalysed by NAD(+) hydrolase SARM1: Sarm (109032599).
- NAD+ <=> NADP+. ATP + NAD+ <=> ADP + NADP+ (R00104, EC 2.7.1.23). Catalysed by NAD+ kinase: 109037958, Nadk2 (109038761).
- NAD+ <=> Nicotinamide. NAD+ + Histone N6-acetyl-L-lysine + H2O <=> Nicotinamide + Histone-L-lysine + O-Acetyl-ADP-ribose + H+ (R10633, EC 2.3.1.286). Catalysed by NAD-dependent protein deacetylase sirtuin 1: Sirt1 (109033143); NAD-dependent protein deacetylase sirtuin 2: Sirt2 (109040978); NAD-dependent protein deacetylase/lipoamidase sirtuin 4: Sirt4 (109039784); NAD-dependent protein deacetylase sirtuin 5: 109032844; NAD-dependent protein deacetylase sirtuin 6: Sirt6 (109044062); NAD-dependent protein deacetylase sirtuin 7: Sirt7 (109043606).
- NAD+ <=> Nicotinamide. NAD+ + Protein N6-acetyl-L-lysine + H2O <=> Nicotinamide + Protein lysine + O-Acetyl-ADP-ribose + H+ (R10634, EC 2.3.1.286). Catalysed by NAD-dependent protein deacetylase sirtuin 1: Sirt1; NAD-dependent protein deacetylase sirtuin 2: Sirt2; NAD-dependent protein deacetylase/lipoamidase sirtuin 4: Sirt4; NAD-dependent protein deacetylase sirtuin 5: 109032844; NAD-dependent protein deacetylase sirtuin 6: Sirt6; NAD-dependent protein deacetylase sirtuin 7: Sirt7.
- dGDP <=> dGTP. dGTP + Pyruvate <=> dGDP + Phosphoenolpyruvate (R01858, EC 2.7.1.40). Catalysed by pyruvate kinase: 109034212.
- dGDP <=> dGMP. ATP + dGMP <=> ADP + dGDP (R02090, EC 2.7.4.8). Catalysed by guanylate kinase: 109032574.
- dCDP <=> dCMP. ATP + dCMP <=> ADP + dCDP (R01665, EC 2.7.4.14). Catalysed by UMP-CMP kinase: Cmpk.
- Links Enzyme N6-(lipoyl)lysine + 4-Methyl-2-oxopentanoate and [Dihydrolipoyllysine-residue (2-methylpropanoyl)transferase] S-(3-methylbutanoyl)dihydrolipoyllysine. 4-Methyl-2-oxopentanoate + Enzyme N6-(lipoyl)lysine <=> [Dihydrolipoyllysine-residue (2-methylpropanoyl)transferase] S-(3-methylbutanoyl)dihydrolipoyllysine + CO2 (R01702, EC 1.2.4.4). Catalysed by 2-oxoisovalerate dehydrogenase E1 component subunit alpha: BckdhA; 2-oxoisovalerate dehydrogenase E1 component subunit beta: BckdhB.
- 5alpha-Campestan-3-one <=> Campest-4-en-3-one. Campest-4-en-3-one + NADPH + H+ <=> 5alpha-Campestan-3-one + NADP+ (R07429, EC 1.3.1.22). Catalysed by steroid 5-alpha-reductase: 109043077.
- L-Arginine <=> N(omega)-Hydroxyarginine. L-Arginine + Oxygen + NADPH + H+ <=> N(omega)-Hydroxyarginine + NADP+ + H2O (R00558, EC 1.14.13.39). Catalysed by nitric-oxide synthase, brain: Nos (109031807).
- N(omega)-Hydroxyarginine <=> Nitric oxide. NADPH + 2 N(omega)-Hydroxyarginine + 2 Oxygen + H+ <=> NADP+ + 2 Nitric oxide + 2 L-Citrulline + 2 H2O (R00111, EC 1.14.13.39). Catalysed by nitric-oxide synthase, brain: Nos.
- 4-Aminobutanoate <=> Homocarnosine. Homocarnosine + H2O <=> 4-Aminobutanoate + L-Histidine (R01992, EC 3.4.13.18). Catalysed by cytosolic nonspecific dipeptidase: Cndp2.
- L-Citrulline <=> L-Arginine. 2 L-Arginine + 4 Oxygen + 3 NADPH + 3 H+ <=> 2 Nitric oxide + 2 L-Citrulline + 3 NADP+ + 4 H2O (R00557, EC 1.14.13.39). Catalysed by nitric-oxide synthase, brain: Nos.
- Pyridoxal phosphate <=> Pyridoxamine phosphate. Pyridoxamine phosphate + H2O + Oxygen <=> Pyridoxal phosphate + Ammonia + Hydrogen peroxide (R00277, EC 1.4.3.5). Catalysed by pyridoxamine 5'-phosphate oxidase: 109034248, 109035537, 109043247.
- Pyridoxamine phosphate <=> Pyridoxamine. ATP + Pyridoxamine <=> ADP + Pyridoxamine phosphate (R02493, EC 2.7.1.35). Catalysed by pyridoxine kinase: 109032715.
- Pyridoxamine phosphate <=> Pyridoxamine. Pyridoxamine + Orthophosphate <=> Pyridoxamine phosphate + H2O (R02494, EC 3.1.3.74). Catalysed by pyridoxal phosphate phosphatase PHOSPHO2: 109034019.
- D-Gluconic acid <=> D-Glucono-1,5-lactone. D-Glucono-1,5-lactone + H2O <=> D-Gluconic acid (R01519, EC 3.1.1.17). Catalysed by gluconolactonase: 109034181, 109034190, 109038207, 109039019, 109040455, 109042235.
- D-Glucono-1,5-lactone <=> D-Glucose. D-Glucose + Quinone <=> D-Glucono-1,5-lactone + Hydroquinone (R00305, EC 1.1.5.9). Catalysed by glucose 1-dehydrogenase (FAD, quinone): 109030214, 109032833, 109033999, 109034014, Gld (109037620).
- Androstenedione <=> 5alpha-Androstane-3,17-dione. 5alpha-Androstane-3,17-dione + NADP+ <=> Androstenedione + NADPH + H+ (R10242, EC 1.3.1.22). Catalysed by 3-oxo-5-alpha-steroid 4-dehydrogenase 3 / polyprenol reductase: 109042995.
- Androsterone <=> Androsterone glucuronide. Androsterone + UDP-glucuronate <=> Androsterone glucuronide + UDP (R02478, EC 2.4.1.17). Catalysed by glucuronosyltransferase: 109029739, 109029876, 109030336, 109030357, 109030368, 109030369, 109030370, 109030371, 109030372, 109030373, 109030374, 109030375, 109030420, 109030843, 109030936, 109031307, 109031455, 109031897, 109031899, 109032402, 109032412, 109032577, 109033002, 109033094, 109033275, 109033483, 109034533, 109034534, 109034535, 109034536, 109034840, 109034860, 109035046, 109035425, 109035695, 109036144, 109036246, 109036250, 109036264, 109036871, 109037087, 109037135, 109037151, 109037316, 109037352, 109037643, 109039028, 109039029, 109039208, 109039327, Jhbp2, 109039954, 109040109, 109040322, 109040684, 109040694, 109040838, 109040852, 109041340, 109042315, 109042596, 109042889, 109043524, 109043808, 109044573, 109044583, 109044588, 109044625.
- Estrone <=> Estrone 3-sulfate. 3'-Phosphoadenylyl sulfate + Estrone <=> Adenosine 3',5'-bisphosphate + Estrone 3-sulfate (R02350, EC 2.8.2.4). Catalysed by estrone sulfotransferase: 109038979, 109038980, 109038981, 109039126.
- Estrone <=> Estradiol-17beta. Estradiol-17beta + NAD+ <=> Estrone + NADH + H+ (R02352, EC 1.1.1.62). Catalysed by 17beta-estradiol 17-dehydrogenase / very-long-chain 3-oxoacyl-CoA reductase: spidey (109031552), 109044053; 17beta-estradiol 17-dehydrogenase / 3alpha(17beta)-hydroxysteroid dehydrogenase (NAD+) / 3-oxoacyl-[acyl-carrier protein] reductase alpha subunit: 109032499.
- Estriol <=> 16alpha-Hydroxyestrone. Estriol + NAD+ <=> 16alpha-Hydroxyestrone + NADH + H+ (R04681, EC 1.1.1.62). Catalysed by 17beta-estradiol 17-dehydrogenase / very-long-chain 3-oxoacyl-CoA reductase: spidey, 109044053; 17beta-estradiol 17-dehydrogenase / 3alpha(17beta)-hydroxysteroid dehydrogenase (NAD+) / 3-oxoacyl-[acyl-carrier protein] reductase alpha subunit: 109032499.
- Estriol <=> 16alpha-Hydroxyestrone. Estriol + NADP+ <=> 16alpha-Hydroxyestrone + NADPH + H+ (R04682, EC 1.1.1.62). Catalysed by 17beta-estradiol 17-dehydrogenase / very-long-chain 3-oxoacyl-CoA reductase: spidey, 109044053; 17beta-estradiol 17-dehydrogenase / 3alpha(17beta)-hydroxysteroid dehydrogenase (NAD+) / 3-oxoacyl-[acyl-carrier protein] reductase alpha subunit: 109032499.
- Estrone <=> Estradiol-17beta. Estradiol-17beta + NADP+ <=> Estrone + NADPH + H+ (R02353, EC 1.1.1.62). Catalysed by 17beta-estradiol 17-dehydrogenase / very-long-chain 3-oxoacyl-CoA reductase: spidey, 109044053; 17beta-estradiol 17-dehydrogenase / 3alpha(17beta)-hydroxysteroid dehydrogenase (NAD+) / 3-oxoacyl-[acyl-carrier protein] reductase alpha subunit: 109032499.
- Thymine <=> Thymidine. Thymidine + Orthophosphate <=> Thymine + 2-Deoxy-D-ribose 1-phosphate (R01570, EC 2.4.2.4). Catalysed by thymidine phosphorylase: 109030996.
- Thymidine <=> dTMP. ATP + Thymidine <=> ADP + dTMP (R01567, EC 2.7.1.145, 2.7.1.21). Catalysed by thymidine kinase: 109035918; deoxynucleoside kinase: 109030166, 109030645, 109042887.
- Thymidine <=> dTMP. dTMP + H2O <=> Thymidine + Orthophosphate (R01569, EC 3.1.3.5, 3.1.3.89). Catalysed by 5'-nucleotidase: Nt5b; 5'-deoxynucleotidase: 109034127; 5'-nucleotidase: 109030582.
- Biotin <=> Biotinyl-5'-AMP. ATP + Biotin <=> Diphosphate + Biotinyl-5'-AMP (R01074, EC 6.3.4.10, 6.3.4.11, 6.3.4.15, 6.3.4.9). Catalysed by biotin---protein ligase: Hcs (109033441).
- Biotinyl-5'-AMP <=> Holo-[carboxylase]. Biotinyl-5'-AMP + Apo-[carboxylase] <=> AMP + Holo-[carboxylase] (R05145, EC 6.3.4.10, 6.3.4.11, 6.3.4.15, 6.3.4.9). Catalysed by biotin---protein ligase: Hcs.
- HCO3- <=> CO2. HCO3- + H+ <=> CO2 + H2O (R10092, EC 4.2.1.1). Catalysed by carbonic anhydrase: 109031855, CAH1 (109036783), 109037027, 109037106, 109037833, 109040213; carbonic anhydrase: CAHbeta (109030674).
- Starch <=> Dextrin. Starch <=> Dextrin + Maltose (R02112, EC 3.2.1.1). Catalysed by alpha-amylase: 109033990, 109036913, 109037753, 109040975, 109044615.
- Maltodextrin <=> Maltose. Maltodextrin + H2O <=> Maltose (R11262, EC 3.2.1.1). Catalysed by alpha-amylase: 109033990, 109036913, 109037753, 109040975, 109044615.
- Maltose <=> D-Glucose. Maltose + H2O <=> 2 D-Glucose (R00028, EC 3.2.1.20). Catalysed by alpha-glucosidase: 109029656, 109029699, 109030997, 109030998, 109031680, 109034300, 109037530, 109037694, 109041002, 109041748, 109043823, 109044222; lysosomal alpha-glucosidase: 109033364, 109040182.
- 6-Pyruvoyltetrahydropterin <=> 6-Lactoyl-5,6,7,8-tetrahydropterin. 6-Lactoyl-5,6,7,8-tetrahydropterin + NADP+ <=> 6-Pyruvoyltetrahydropterin + NADPH + H+ (R04285, EC 1.1.1.21). Catalysed by aldehyde reductase: 109044471.
- 6-Lactoyl-5,6,7,8-tetrahydropterin <=> Tetrahydrobiopterin. Tetrahydrobiopterin + NADP+ <=> 6-Lactoyl-5,6,7,8-tetrahydropterin + NADPH + H+ (R01813, EC 1.1.1.153). Catalysed by sepiapterin reductase: 109036651.
- Tetrahydrobiopterin <=> Dihydrobiopterin. Dihydrobiopterin + NADH + H+ <=> Tetrahydrobiopterin + NAD+ (R01793, EC 1.5.1.34). Catalysed by dihydropteridine reductase: Dhpr (109042898).
- 7,8-Dihydrobiopterin <=> Sepiapterin. 7,8-Dihydrobiopterin + NADP+ <=> Sepiapterin + NADPH + H+ (R02975, EC 1.1.1.153). Catalysed by sepiapterin reductase: 109036651.
- Tetrahydrobiopterin <=> Dihydrobiopterin. Dihydrobiopterin + NADPH + H+ <=> Tetrahydrobiopterin + NADP+ (R01794, EC 1.5.1.34). Catalysed by dihydropteridine reductase: Dhpr.
- Tetrahydrobiopterin <=> 4a-Hydroxytetrahydrobiopterin. L-Phenylalanine + Tetrahydrobiopterin + Oxygen <=> L-Tyrosine + 4a-Hydroxytetrahydrobiopterin (R07211, EC 1.14.16.1). Catalysed by phenylalanine-4-hydroxylase: Hn.
- 4a-Hydroxytetrahydrobiopterin <=> Dihydrobiopterin. 4a-Hydroxytetrahydrobiopterin <=> Dihydrobiopterin + H2O (R04734, EC 4.2.1.96). Catalysed by 4a-hydroxytetrahydrobiopterin dehydratase: Pcd (109044117).
- Tetrahydrobiopterin <=> 4a-Hydroxytetrahydrobiopterin. L-Tyrosine + Tetrahydrobiopterin + Oxygen <=> 3,4-Dihydroxy-L-phenylalanine + 4a-Hydroxytetrahydrobiopterin (R07212, EC 1.14.16.2). Catalysed by tyrosine 3-monooxygenase: ple.
- Tetrahydrobiopterin <=> 4a-Hydroxytetrahydrobiopterin. L-Tryptophan + Tetrahydrobiopterin + Oxygen <=> 5-Hydroxy-L-tryptophan + 4a-Hydroxytetrahydrobiopterin (R07213, EC 1.14.16.4). Catalysed by tryptophan 5-monooxygenase: Trhn.
- Tetrahydrobiopterin <=> 6-(1'-Hydroxy-2'-oxopropyl)-tetrahydropterin. Tetrahydrobiopterin + NADP+ <=> 6-(1'-Hydroxy-2'-oxopropyl)-tetrahydropterin + NADPH + H+ (R11764, EC 1.1.1.21). Catalysed by aldehyde reductase: 109044471.
- 6-(1'-Hydroxy-2'-oxopropyl)-tetrahydropterin <=> 6-Pyruvoyltetrahydropterin. 6-(1'-Hydroxy-2'-oxopropyl)-tetrahydropterin + NADP+ <=> 6-Pyruvoyltetrahydropterin + NADPH + H+ (R11763, EC 1.1.1.153). Catalysed by sepiapterin reductase: 109036651.
- Tetrahydrobiopterin <=> 7,8-Dihydrobiopterin. Tetrahydrobiopterin + NADP+ <=> 7,8-Dihydrobiopterin + NADPH + H+ (R11765, EC 1.5.1.3). Catalysed by dihydrofolate reductase: Dhfr.
- Very-long-chain acyl-CoA <=> Very-long-chain trans-2,3-dehydroacyl-CoA. Very-long-chain acyl-CoA + NADP+ <=> Very-long-chain trans-2,3-dehydroacyl-CoA + NADPH + H+ (R10828, EC 1.3.1.93). Catalysed by very-long-chain enoyl-CoA reductase: 109042406, 109044523.
- Sphinganine <=> Sphinganine 1-phosphate. ATP + Sphinganine <=> ADP + Sphinganine 1-phosphate (R02976, EC 2.7.1.91). Catalysed by sphingosine kinase: 109033156.
- Sphinganine 1-phosphate <=> Ethanolamine phosphate. Sphinganine 1-phosphate <=> Ethanolamine phosphate + Hexadecanal (R02464, EC 4.1.2.27). Catalysed by sphinganine-1-phosphate aldolase: Sply.
- Ethanolamine phosphate <=> Acetaldehyde. Ethanolamine phosphate + H2O <=> Acetaldehyde + Ammonia + Orthophosphate (R00748, EC 4.2.3.2). Catalysed by ethanolamine-phosphate phospho-lyase: 109036494, 109042296.
- Sphinganine <=> Dihydroceramide. Dihydroceramide + H2O <=> Fatty acid + Sphinganine (R06518, EC 3.5.1.23). Catalysed by dihydroceramidase: bwa (109037522); acid ceramidase: 109038589; neutral ceramidase: CDase.
- Sphinganine <=> Sphinganine 1-phosphate. Sphinganine 1-phosphate + H2O <=> Sphinganine + Orthophosphate (R06520, EC 3.1.3.4). Catalysed by phospholipid phosphatase: 109029851, 109029894, 109036592; sphingosine-1-phosphate phosphatase 1: 109044142.
- Phytosphingosine <=> Phytoceramide. Phytoceramide + H2O <=> Fatty acid + Phytosphingosine (R06528, EC 3.5.1.23). Catalysed by acid ceramidase: 109038589; neutral ceramidase: CDase.
- N-Acylsphingosine <=> Ceramide 1-phosphate. ATP + N-Acylsphingosine <=> ADP + Ceramide 1-phosphate (R01495, EC 2.7.1.138). Catalysed by ceramide kinase: Cerk (109034768).
- N-Acylsphingosine <=> Sphingosine. Acyl-CoA + Sphingosine <=> CoA + N-Acylsphingosine (R01496, EC 2.3.1.291). Catalysed by sphingoid base N-palmitoyltransferase: schlank, 109036148, 109036156, 109036161, 109036176, 109036278, 109036335.
- Sphingosine <=> Psychosine. UDP-alpha-D-galactose + Sphingosine <=> UDP + Psychosine (R01928, EC 2.4.1.47). Catalysed by ceramide galactosyltransferase: 109038550.
- Sphingosine <=> Sphingosine 1-phosphate. Sphingosine 1-phosphate + H2O <=> Sphingosine + Orthophosphate (R06521, EC 3.1.3.4). Catalysed by phospholipid phosphatase: 109029851, 109029894, 109036592; sphingosine-1-phosphate phosphatase 1: 109044142.
- N-Acylsphingosine <=> Glucosylceramide. Glucosylceramide + H2O <=> D-Glucose + N-Acylsphingosine (R01498, EC 3.2.1.45). Catalysed by glucosylceramidase: Gba1b (109036780); non-lysosomal glucosylceramidase: 109036949.
- N-Acylsphingosine <=> Sphingomyelin. Sphingomyelin + H2O <=> N-Acylsphingosine + Choline phosphate (R02541, EC 3.1.4.12). Catalysed by sphingomyelin phosphodiesterase: 109041128; sphingomyelin phosphodiesterase 2: nSMase (109031710).
- N-Acylsphingosine <=> Ceramide 1-phosphate. Ceramide 1-phosphate + H2O <=> N-Acylsphingosine + Orthophosphate (R06522, EC 3.1.3.4). Catalysed by phospholipid phosphatase: 109029851, 109029894, 109036592; sphingosine-1-phosphate phosphatase 1: 109044142.
- N-Acylsphingosine <=> Sphingomyelin. N-Acylsphingosine + Phosphatidylcholine <=> Sphingomyelin + 1,2-Diacyl-sn-glycerol (R08969, EC 2.7.8.27). Catalysed by sphingomyelin synthase / ceramide phosphoethanolamine synthase / phosphatidylethanolamine phospholipase C: 109042159.
- S-(Hydroxymethyl)glutathione <=> S-Formylglutathione. S-(Hydroxymethyl)glutathione + NAD+ <=> S-Formylglutathione + NADH + H+ (R06983, EC 1.1.1.284). Catalysed by S-(hydroxymethyl)glutathione dehydrogenase / alcohol dehydrogenase: Fdh.
- S-Formylglutathione <=> Formate. S-Formylglutathione + H2O <=> Formate + Glutathione (R00527, EC 3.1.2.12). Catalysed by S-formylglutathione hydrolase: 109033022.
- (GlcNAc)2 (Man)5 (Asn)1 <=> (GlcNAc)3 (Man)5 (Asn)1. UDP-N-acetyl-D-glucosamine + G00012 <=> UDP + G00013 (R05983, EC 2.4.1.101). Catalysed by alpha-1,3-mannosyl-glycoprotein beta-1,2-N-acetylglucosaminyltransferase: Mgat1 (109039465).
- (GalNAc)2 (GlcA)1 (S)2 <=> DWA-2. G12336 + H2O <=> DWA-2 + N-Acetylgalactosamine 4-sulfate (R07825, EC 3.2.1.35). Catalysed by hyaluronoglucosaminidase: 109042515.
- Molybdoenzyme molybdenum cofactor <=> Thio-molybdenum cofactor. Molybdoenzyme molybdenum cofactor + L-Cysteine + Reduced acceptor + H+ <=> Thio-molybdenum cofactor + L-Alanine + H2O + Acceptor (R11583, EC 2.8.1.9). Catalysed by molybdenum cofactor sulfurtransferase: mal (109033495).
- gamma-L-Glutamyl-L-cysteine <=> 5-Oxoproline + L-Cysteine (R02743, EC 4.3.2.9). Catalysed by gamma-glutamylcyclotransferase: 109031362.
- 5-Oxoproline <=> L-Glutamate. ATP + 5-Oxoproline + 2 H2O <=> ADP + Orthophosphate + L-Glutamate (R00251, EC 3.5.2.9). Catalysed by 5-oxoprolinase (ATP-hydrolysing): 109037175.
- Propanoate <=> Propanoyl-CoA. ATP + Propanoate + CoA <=> AMP + Diphosphate + Propanoyl-CoA (R00925, EC 6.2.1.1, 6.2.1.17). Catalysed by acetyl-CoA synthetase: AcCoAS; propionyl-CoA synthetase: 109038104.
- D-Tagatose 6-phosphate <=> D-Tagatose 1,6-bisphosphate. D-Tagatose 6-phosphate + ATP <=> D-Tagatose 1,6-bisphosphate + ADP (R03236, EC 2.7.1.11). Catalysed by 6-phosphofructokinase 1: Pfk.
- D-Tagatose 6-phosphate <=> D-Tagatose 1,6-bisphosphate. CTP + D-Tagatose 6-phosphate <=> CDP + D-Tagatose 1,6-bisphosphate (R03237, EC 2.7.1.11). Catalysed by 6-phosphofructokinase 1: Pfk.
- D-Tagatose 6-phosphate <=> D-Tagatose 1,6-bisphosphate. UTP + D-Tagatose 6-phosphate <=> UDP + D-Tagatose 1,6-bisphosphate (R03238, EC 2.7.1.11). Catalysed by 6-phosphofructokinase 1: Pfk.
- D-Tagatose 6-phosphate <=> D-Tagatose 1,6-bisphosphate. ITP + D-Tagatose 6-phosphate <=> IDP + D-Tagatose 1,6-bisphosphate (R03239, EC 2.7.1.11). Catalysed by 6-phosphofructokinase 1: Pfk.
- D-myo-Inositol 1,4,5-trisphosphate <=> 1D-myo-Inositol 1,4-bisphosphate. D-myo-Inositol 1,4,5-trisphosphate + H2O <=> 1D-myo-Inositol 1,4-bisphosphate + Orthophosphate (R03394, EC 3.1.3.56). Catalysed by inositol polyphosphate 5-phosphatase INPP5A: 5PtaseI.
- 1D-myo-Inositol 1,4-bisphosphate <=> myo-Inositol 4-phosphate. 1D-myo-Inositol 1,4-bisphosphate + H2O <=> myo-Inositol 4-phosphate + Orthophosphate (R03393, EC 3.1.3.57). Catalysed by inositol polyphosphate 1-phosphatase: Ipp.
- myo-Inositol 4-phosphate <=> myo-Inositol. myo-Inositol 4-phosphate + H2O <=> myo-Inositol + Orthophosphate (R01186, EC 3.1.3.25). Catalysed by myo-inositol-1(or 4)-monophosphatase: 109033244, 109041842.
- D-myo-Inositol 1,4,5-trisphosphate <=> 1D-myo-Inositol 1,3,4,5-tetrakisphosphate. 1D-myo-Inositol 1,3,4,5-tetrakisphosphate + H2O <=> D-myo-Inositol 1,4,5-trisphosphate + Orthophosphate (R03434, EC 3.1.3.62). Catalysed by multiple inositol-polyphosphate phosphatase / 2,3-bisphosphoglycerate 3-phosphatase: Mipp1, Mipp2.
- 1D-myo-Inositol 1,3,4,5-tetrakisphosphate <=> 1D-myo-Inositol 1,3,4-trisphosphate. ATP + 1D-myo-Inositol 1,3,4-trisphosphate <=> ADP + 1D-myo-Inositol 1,3,4,5-tetrakisphosphate (R03428, EC 2.7.1.159). Catalysed by inositol-1,3,4-trisphosphate 5/6-kinase / inositol-tetrakisphosphate 1-kinase: 109030649.
- D-myo-Inositol 1,4,5-trisphosphate <=> 1D-myo-Inositol 1,4,5,6-tetrakisphosphate. ATP + D-myo-Inositol 1,4,5-trisphosphate <=> ADP + 1D-myo-Inositol 1,4,5,6-tetrakisphosphate (R05800, EC 2.7.1.151). Catalysed by inositol-polyphosphate multikinase: Ipk2.
- 1D-myo-Inositol 1,4,5,6-tetrakisphosphate <=> 1D-myo-Inositol 1,3,4,5,6-pentakisphosphate. ATP + 1D-myo-Inositol 1,4,5,6-tetrakisphosphate <=> ADP + 1D-myo-Inositol 1,3,4,5,6-pentakisphosphate (R05801, EC 2.7.1.151). Catalysed by inositol-polyphosphate multikinase: Ipk2.
- 4-Aminobutyraldehyde <=> 4-Aminobutanoate. 4-Aminobutyraldehyde + NADP+ + H2O <=> 4-Aminobutanoate + NADPH + H+ (R01986, EC 1.2.1.3). Catalysed by aldehyde dehydrogenase (NAD+): Aldh, 109030736; aldehyde dehydrogenase family 7 member A1: Aldh7A1.
- 4-Aminobutyraldehyde <=> 4-Aminobutanoate. 4-Aminobutyraldehyde + NAD+ + H2O <=> 4-Aminobutanoate + NADH + H+ (R02549, EC 1.2.1.3). Catalysed by aldehyde dehydrogenase (NAD+): Aldh, 109030736; aldehyde dehydrogenase family 7 member A1: Aldh7A1.
- Putrescine <=> N-Acetylputrescine. Acetyl-CoA + Putrescine <=> CoA + N-Acetylputrescine (R01154, EC 2.3.1.57). Catalysed by diamine N-acetyltransferase: 109038774.
- Spermidine <=> Spermine. S-Adenosylmethioninamine + Spermidine <=> 5'-Methylthioadenosine + Spermine (R02869, EC 2.5.1.22). Catalysed by spermine synthase: Sms (109032705).
- 5-Hydroxy-N-formylkynurenine <=> 5-Hydroxykynurenine. 5-Hydroxy-N-formylkynurenine + H2O <=> 5-Hydroxykynurenine + Formate (R04911, EC 3.5.1.9). Catalysed by arylformamidase: KFase.
- 3,4-Dihydroxymandelaldehyde <=> 3,4-Dihydroxyphenylethyleneglycol. 3,4-Dihydroxyphenylethyleneglycol + NAD+ <=> 3,4-Dihydroxymandelaldehyde + NADH + H+ (R04880, EC 1.1.1.1). Catalysed by S-(hydroxymethyl)glutathione dehydrogenase / alcohol dehydrogenase: Fdh.
- L-Glutamate 5-semialdehyde <=> L-Glutamate. L-Glutamate 5-semialdehyde + NAD+ + H2O <=> L-Glutamate + NADH + H+ (R00245, EC 1.2.1.88). Catalysed by 1-pyrroline-5-carboxylate dehydrogenase: 109041096.
- 3'-Phosphoadenylyl sulfate <=> Adenylyl sulfate. 3'-Phosphoadenylyl sulfate + H2O <=> Adenylyl sulfate + Orthophosphate (R00508, EC 3.1.3.7). Catalysed by 3'(2'), 5'-bisphosphate nucleotidase: 109039180; Golgi-resident PAP phosphatase: 109035571.
- D-Galactose <=> Galactitol. D-Galactose + NADH + H+ <=> Galactitol + NAD+ (R01093, EC 1.1.1.21). Catalysed by aldehyde reductase: 109044471.
- D-Galactose <=> Galactitol. D-Galactose + NADPH + H+ <=> Galactitol + NADP+ (R01095, EC 1.1.1.21). Catalysed by aldehyde reductase: 109044471.
- D-Galactose <=> D-Galactonate. D-Galactose + Oxygen + H2O <=> D-Galactonate + Hydrogen peroxide (R01098, EC 1.1.3.9). Catalysed by galactose oxidase: 109029545, 109029546, 109030444, 109035968, 109043609, 109043797, 109044799, 109044800.
- Lactose <=> alpha-D-Glucose + D-Galactose. Lactose + H2O <=> alpha-D-Glucose + D-Galactose (R01678, EC 3.2.1.23). Catalysed by beta-galactosidase: 109038105, 109040561, 109043253, 109043257.
- 1-Alkyl-2-acylglycerol <=> 1-Alkyl-2-acylglycerophosphoethanolamine. CDP-ethanolamine + 1-Alkyl-2-acylglycerol <=> CMP + 1-Alkyl-2-acylglycerophosphoethanolamine (R06364, EC 2.7.8.1). Catalysed by ethanolaminephosphotransferase: 109034953; choline/ethanolamine phosphotransferase: bbc.
- sn-Glycerol 3-phosphate <=> Glycerone phosphate. sn-Glycerol 3-phosphate + NAD+ <=> Glycerone phosphate + NADH + H+ (R00842, EC 1.1.1.8). Catalysed by glycerol-3-phosphate dehydrogenase (NAD+): Gpdh1 (109042665).
- sn-Glycerol 3-phosphate <=> Glycerol. ATP + Glycerol <=> ADP + sn-Glycerol 3-phosphate (R00847, EC 2.7.1.30). Catalysed by glycerol kinase: 109033151, 109038849, 109042177.
- sn-Glycerol 3-phosphate <=> Glycerone phosphate. sn-Glycerol 3-phosphate + FAD <=> Glycerone phosphate + FADH2 (R00848, EC 1.1.5.3). Catalysed by glycerol-3-phosphate dehydrogenase: Gpo1 (109031302).
- Acylglycerone phosphate <=> O-Alkylglycerone phosphate. Acylglycerone phosphate + Long-chain alcohol <=> O-Alkylglycerone phosphate + Long-chain acid anion (R04311, EC 2.5.1.26). Catalysed by alkyldihydroxyacetonephosphate synthase: Agps (109042744).
- 1-Alkyl-2-acetyl-sn-glycerol <=> 2-Acetyl-1-alkyl-sn-glycero-3-phosphocholine. CDP-choline + 1-Alkyl-2-acetyl-sn-glycerol <=> CMP + 2-Acetyl-1-alkyl-sn-glycero-3-phosphocholine (R04321, EC 2.7.8.2). Catalysed by choline/ethanolamine phosphotransferase: bbc.
- 2-Acetyl-1-alkyl-sn-glycero-3-phosphocholine <=> 1-Organyl-2-lyso-sn-glycero-3-phosphocholine. Acetyl-CoA + 1-Organyl-2-lyso-sn-glycero-3-phosphocholine <=> CoA + 2-Acetyl-1-alkyl-sn-glycero-3-phosphocholine (R03437, EC 2.3.1.67). Catalysed by lysophosphatidylcholine acyltransferase / lyso-PAF acetyltransferase: LPCAT (109041084).
- 1-Organyl-2-lyso-sn-glycero-3-phosphocholine <=> 1-Radyl-2-acyl-sn-glycero-3-phosphocholine. Acyl-CoA + 1-Organyl-2-lyso-sn-glycero-3-phosphocholine <=> CoA + 1-Radyl-2-acyl-sn-glycero-3-phosphocholine (R03438, EC 2.3.1.23). Catalysed by lysophosphatidylcholine acyltransferase / lyso-PAF acetyltransferase: LPCAT.
- 1-Organyl-2-lyso-sn-glycero-3-phosphocholine <=> 1-Radyl-2-acyl-sn-glycero-3-phosphocholine. 1-Radyl-2-acyl-sn-glycero-3-phosphocholine + H2O <=> 1-Organyl-2-lyso-sn-glycero-3-phosphocholine + Carboxylate (R07387, EC 3.1.1.4). Catalysed by secretory phospholipase A2: 109031645, 109034711, 109034797, 109035133, 109038768; phospholipase B1, membrane-associated: 109043820.
- 2-Acetyl-1-alkyl-sn-glycero-3-phosphocholine <=> 1-Organyl-2-lyso-sn-glycero-3-phosphocholine. 2-Acetyl-1-alkyl-sn-glycero-3-phosphocholine + H2O <=> 1-Organyl-2-lyso-sn-glycero-3-phosphocholine + Acetate (R04452, EC 3.1.1.47). Catalysed by platelet-activating factor acetylhydrolase: 109031144; platelet-activating factor acetylhydrolase IB subunit alpha: Lis-1 (109037360); platelet-activating factor acetylhydrolase IB subunit beta/gamma: Paf-AHalpha (109042027).
- 1,2-Diacyl-sn-glycerol <=> Phosphatidate. ATP + 1,2-Diacyl-sn-glycerol <=> ADP + Phosphatidate (R02240, EC 2.7.1.107). Catalysed by diacylglycerol kinase (ATP): 109032067, 109032100, 109034475.
- N-Acetyl-D-glucosamine 6-phosphate <=> D-Glucosamine 6-phosphate. N-Acetyl-D-glucosamine 6-phosphate + H2O <=> D-Glucosamine 6-phosphate + Acetate (R02059, EC 3.5.1.25). Catalysed by N-acetylglucosamine-6-phosphate deacetylase: 109040223.
- 3-(Methylthio)propanoate <=> 1,2-Dihydroxy-5-(methylthio)pent-1-en-3-one. 1,2-Dihydroxy-5-(methylthio)pent-1-en-3-one + Oxygen <=> 3-(Methylthio)propanoate + Formate + CO (R07363, EC 1.13.11.53). Catalysed by 1,2-dihydroxy-3-keto-5-methylthiopentene dioxygenase: Adi1.
- Phytic acid <=> 1-Diphosinositol pentakisphosphate. ATP + Phytic acid <=> ADP + 1-Diphosinositol pentakisphosphate (R05799, EC 2.7.4.24). Catalysed by inositol-hexakisphosphate/diphosphoinositol-pentakisphosphate 1-kinase: l(1)G0196 (109034361).
- 1-Diphosinositol pentakisphosphate <=> 1D-myo-Inositol 1,5-bis(diphosphate) 2,3,4,6-tetrakisphosphate. ATP + 1-Diphosinositol pentakisphosphate <=> ADP + 1D-myo-Inositol 1,5-bis(diphosphate) 2,3,4,6-tetrakisphosphate (R10548, EC 2.7.4.21). Catalysed by inositol-hexakisphosphate 5-kinase: Ip6k (109043886).
- Phytic acid <=> 5-PP-InsP5. ATP + Phytic acid <=> ADP + 5-PP-InsP5 (R09087, EC 2.7.4.21). Catalysed by inositol-hexakisphosphate 5-kinase: Ip6k.
- 5-PP-InsP5 <=> 1D-myo-Inositol 1,5-bis(diphosphate) 2,3,4,6-tetrakisphosphate. ATP + 5-PP-InsP5 <=> ADP + 1D-myo-Inositol 1,5-bis(diphosphate) 2,3,4,6-tetrakisphosphate (R08964, EC 2.7.4.24). Catalysed by inositol-hexakisphosphate/diphosphoinositol-pentakisphosphate 1-kinase: l(1)G0196.
- 1-Acylglycerol <=> 1-Acyl-sn-glycerol 3-phosphate. ATP + 1-Acylglycerol <=> ADP + 1-Acyl-sn-glycerol 3-phosphate (R02757, EC 2.7.1.94). Catalysed by acylglycerol kinase: Mulk (109040940).
- 1-Acylglycerol <=> 1,2-Diacyl-sn-glycerol. Acyl-CoA + 1-Acylglycerol <=> CoA + 1,2-Diacyl-sn-glycerol (R03755, EC 2.3.1.22). Catalysed by 2-acylglycerol O-acyltransferase 2: 109038694.
- 1-Acylglycerol <=> 1,2-Diacyl-sn-glycerol. 2,3-Dehydroacyl-CoA + 1-Acylglycerol <=> CoA + 1,2-Diacyl-sn-glycerol (R03756, EC 2.3.1.22). Catalysed by 2-acylglycerol O-acyltransferase 2: 109038694.
- Globotriaosylceramide <=> Globoside. H2O + Globoside <=> N-Acetyl-D-galactosamine + Globotriaosylceramide (R05963, EC 3.2.1.52). Catalysed by hexosaminidase: 109034718, 109038991, 109039878, 109041442, 109042328, 109042529.
